1496.2544.PATRIC.KEGGprot.bhi (csbl/cdifficile_diet_interactions): Glucosinolate biosynthesis
Organism: an organism or community that the file does not name
6 reactions and 1 gene.
The model file names no subsystems; reactions are grouped by the subsystem or pathway that their identifiers have in BiGG, VMH, KEGG or MetaCyc, so a group may be only a fragment of its pathway.
The model names genes by KEGG entries, such as cdf:CD630_09900. These are probably homologs, not this organism's own genes.

1. 2-(2'-methylthio)ethylmalate hydroxymutase (rxn13975_c), EC 5.4.4.-
   2-(2'-Methylthio)ethylmalate ⇌ 3-(2'-Methylthio)ethylmalate  (cytosol)
   Genes: cdf:CD630_09900

2. 2-(3'-methylthio)heptylmalate hydroxymutase (rxn14156_c), EC 5.4.4.-
   2-(7'-Methylthio)heptylmalate ⇌ 3-(7'-Methylthio)heptylmalate  (cytosol)
   Genes: cdf:CD630_09900

3. 2-(3'-methylthio)butylmalate hydroxymutase (rxn14059_c), EC 5.4.4.-
   2-(4'-Methylthio)butylmalate ⇌ 3-(4'-Methylthio)butylmalate  (cytosol)
   Genes: cdf:CD630_09900

4. 2-(3'-methylthio)pentylmalate hydroxymutase (rxn14278_c), EC 5.4.4.-
   2-(5'-Methylthio)pentylmalate ⇌ 3-(5'-Methylthio)pentylmalate  (cytosol)
   Genes: cdf:CD630_09900

5. 2-(3'-methylthio)hexylmalate hydroxymutase (rxn13995_c), EC 5.4.4.-
   2-(6'-Methylthio)hexylmalate ⇌ 3-(6'-Methylthio)hexylmalate  (cytosol)
   Genes: cdf:CD630_09900

6. 2-(3'-methylthio)propylmalate hydroxymutase (rxn14248_c), EC 5.4.4.-
   2-(3'-Methylthio)propylmalate ⇌ 3-(3'-Methylthio)propylmalate  (cytosol)
   Genes: cdf:CD630_09900